One subsystem of 1196189.3 (emmamglass/PATHGENN), a genome-scale metabolic model of Listeria monocytogenes serotype 1/2a str. 10-1046: 12 reactions and 26 genes.
The model file names no subsystems; reactions are grouped by the subsystem or pathway that their identifiers have in BiGG, VMH, KEGG or MetaCyc, so a group may be only a fragment of its pathway.
The model names genes by KEGG entries, such as cale:FDN13_09670. These are probably homologs, not this organism's own genes.

- (2S)-propane-1,2-diol => Propanal + H2O in the cytosol. Propane-1,2-Diol Hydro-Lyase (EC 4.2.1.28), encoded by cale:FDN13_09670 or lmo:lmo1153 or lmr:LMR479A_1176 or lmo:lmo1154.
- NADH + H+ + Propanal <=> Optal + NAD in the cytosol. Propane-1,3-diol:NAD+ 1-oxidoreductase (EC 1.1.1.1, 1.1.1.202), encoded by lmn:LM5578_1244 or lmn:LM5578_1239 or yel:LC20_02023.
- Propionate + ATP <=> ADP + Propionyl phosphate in the cytosol. ATP:propanoate phosphotransferase (EC 2.7.2.1, 2.7.2.15), encoded by lmn:LM5578_1727 or achr:C2U31_11105 or lmn:LM5578_1241.
- Phosphate + Propionyl-CoA <=> Propionyl phosphate + CoA in the cytosol. PTAALT-RXN (EC 2.3.1.-, 2.3.1.222, 2.3.1.8), encoded by lia:JL58_06030 or lmo:lmo1160 or lmo:lmo2103 or rtg:NCTC13098_06494.
- Lactoyl-CoA + Propionate <=> Propionyl-CoA + L-Lactate in the cytosol. Lactoyl-Coa:Propanoate Coa-Transferase (EC 2.8.3.-, 2.8.3.1), encoded by lmn:LM5578_2375.
- 2-Oxobutyrate + CoA <=> Propionyl-CoA + Formate in the cytosol. 2-Oxobutanoate formate lyase (EC 2.3.1.-, 2.3.1.54), encoded by lmo:lmo1917 or lmo:lmo1406.
- CoA + Propionyladenylate <=> AMP + H+ + Propionyl-CoA in the cytosol. Propionyladenylate:Coa Propionyltransferase (EC 6.2.1.1, 6.2.1.17), encoded by lmn:LM5578_0140 or llm:llmg_0627.
- 2-Hydroxybutyrate + NAD <=> NADH + H+ + 2-Oxobutyrate in the cytosol. 2-Hydroxybutyrate:NAD+ oxidoreductase (EC 1.1.1.27), encoded by lmn:LM5578_1814 or lmo:lmo1534 or tvu:AB849_006125 or lmo:lmo0210.
- ATP + Propionate => Propionyladenylate + PPi in the cytosol. ATP:propanoate adenyltransferase (EC 6.2.1.1, 6.2.1.17), encoded by lmn:LM5578_0140 or llm:llmg_0627.
- Glycerone-phosphate => Phosphate + 2-Oxopropanal in the cytosol. Glycerone-Phosphate Phosphate-Lyase (Methylglyoxal-Forming) (EC 4.2.3.3), encoded by lmo:lmo1906.
- NADPH + H+ + 2-Oxopropanal <=> Acetol + NADP in the cytosol. R02528 (EC 1.1.1.-), encoded by lmo:lmo0554.
- Methylisocitrate <=> Pyruvate + Succinate in the cytosol. (2S,3R)-3-Hydroxybutane-1,2,3-tricarboxylate pyruvate-lyase (EC 4.1.3.30), encoded by cio:CEQ15_06845.

Subsystem: Propanoate metabolism